# Glyoxylate and dicarboxylate metabolism - Haemophilus influenzae PittEE (nontypeable)
KEGG pathway hip00630
Organism: Haemophilus influenzae PittEE (nontypeable) (Prokaryotes > Bacteria > other Gammaproteobacteria > Haemophilus)
Derived from the reference map by orthology, which does not show that the pathway is active here.
Class: Metabolism > Carbohydrate metabolism

Reactions:
* 2-Phosphoglycolate => Glycolate. 2-Phosphoglycolate + H2O <=> Glycolate + Orthophosphate (R01334, EC 3.1.3.18). Catalysed by phosphoglycolate phosphatase: CGSHiEE_00140.
* Hydrogen peroxide => Oxygen. 2 Hydrogen peroxide <=> Oxygen + 2 H2O (R00009, EC 1.11.1.6). Catalysed by catalase: eno (CGSHiEE_07335).
* Glycine => L-Serine. 5,10-Methylenetetrahydrofolate + Glycine + H2O <=> Tetrahydrofolate + L-Serine (R00945, EC 2.1.2.1). Catalysed by glycine hydroxymethyltransferase: CGSHiEE_07580.
* Hydroxypyruvate => D-Glycerate. D-Glycerate + NAD+ <=> Hydroxypyruvate + NADH + H+ (R01388, EC 1.1.1.29). Catalysed by glycerate dehydrogenase: CGSHiEE_05360.
* Glycine => Ammonia. Glycine + Tetrahydrofolate + NAD+ <=> 5,10-Methylenetetrahydrofolate + Ammonia + CO2 + NADH + H+ (R01221, EC 1.4.1.27). Catalysed by dihydrolipoyl dehydrogenase: CGSHiEE_03895.
* (S)-Malate <=> Oxaloacetate. (S)-Malate + NAD+ <=> Oxaloacetate + NADH + H+ (R00342, EC 1.1.1.37). Catalysed by malate dehydrogenase: CGSHiEE_05985.
* Formate <=> CO2. Formate + NAD+ <=> H+ + CO2 + NADH (R00519, EC 1.17.1.9). Catalysed by formate dehydrogenase major subunit: CGSHiEE_03285, CGSHiEE_03290; formate dehydrogenase iron-sulfur subunit: CGSHiEE_03280; formate dehydrogenase subunit gamma: CGSHiEE_03275.
* Glycolate <=> Glyoxylate. Glycolate + NAD+ <=> Glyoxylate + NADH + H+ (R00717, EC 1.1.1.29). Catalysed by glycerate dehydrogenase: CGSHiEE_05360.
* D-Glycerate => 2-Phospho-D-glycerate. D-Glycerate + ATP <=> 2-Phospho-D-glycerate + ADP (R08572, EC 2.7.1.165). Catalysed by glycerate 2-kinase: CGSHiEE_02830.
* 4-Hydroxy-2-oxoglutarate <=> Pyruvate + Glyoxylate (R00470, EC 4.1.3.42). Catalysed by 2-dehydro-3-deoxyphosphogluconate aldolase / (4S)-4-hydroxy-2-oxoglutarate aldolase: CGSHiEE_03065.
* N-Formylderivatives => Formate. 10-Formyltetrahydrofolate + H2O <=> Formate + Tetrahydrofolate (R00944, EC 3.5.1.10). Catalysed by formyltetrahydrofolate deformylase: purU (CGSHiEE_05545).

Compounds on the reference map, across all species:
Oxygen; CO2; Ammonia; Pyruvate; Acetyl-CoA; L-Glutamate; 2-Oxoglutarate; Hydrogen peroxide; Acetate; Oxaloacetate; Glycine; Succinate; Glyoxylate; Formate; L-Glutamine; L-Serine; Succinyl-CoA; Propanoyl-CoA; Glycerone phosphate; Butanoyl-CoA; (S)-Malate; Citrate; Glycolate; Hydroxypyruvate; 3-Phospho-D-glycerate; Oxalate; D-Glycerate; Glycolaldehyde; Isocitrate; Oxalyl-CoA; Acetoacetyl-CoA; cis-Aconitate; meso-Tartaric acid; 2-Phospho-D-glycerate; (S)-Methylmalonyl-CoA; Formyl-CoA; Crotonoyl-CoA; Pentanoyl-CoA; (R,R)-Tartaric acid; Dihydroxyfumarate; 2-Phosphoglycolate; 4-Hydroxy-2-oxoglutarate; 2-Hydroxy-3-oxopropanoate; D-Ribulose 1,5-bisphosphate; (R)-Methylmalonyl-CoA; Ethylene glycol; Mesaconate; 3-Ethylmalate; 3-Oxalomalate; 3-Propylmalate; Formyl phosphate; 2-Hydroxy-3-oxoadipate; 2-Hydroxy-3-oxosuccinate; trans-2,3-Epoxysuccinate; (R)-3-Hydroxybutanoyl-CoA; L-threo-3-Methylaspartate; L-Malyl-CoA; L-erythro-3-Methylmalyl-CoA; 2-Methylfumaryl-CoA; N-Formylderivatives; (2S)-Ethylmalonyl-CoA; (2S)-Methylsuccinyl-CoA; (2R)-Ethylmalonyl-CoA; D-Ribulose 1-phosphate

Related pathways:
* Glycolysis / Gluconeogenesis; Citrate cycle (TCA cycle); Pentose phosphate pathway; Fatty acid degradation; Purine metabolism; Alanine, aspartate and glutamate metabolism; Glycine, serine and threonine metabolism; Pyruvate metabolism; Carbon fixation by Calvin cycle; Vitamin B6 metabolism; Nitrogen metabolism
